Pathway: Metabolic pathways - Staphylococcus xylosus C2a (part 6 of 6)
KEGG pathway sxo01100
Organism: Staphylococcus xylosus C2a (Prokaryotes > Bacteria > Bacilli > Staphylococcus)
Projected from a reference pathway through KEGG orthologs, so not all of it need apply to this organism.

[Further reactions]
  Putrescine <=> N-Acetylputrescine. Acetyl-CoA + Putrescine <=> CoA + N-Acetylputrescine (R01154, EC 2.3.1.57). Catalysed by diamine N-acetyltransferase: speG (SXYL_01144).
  L-Glutamate 5-semialdehyde <=> L-Glutamate. L-Glutamate 5-semialdehyde + NAD+ + H2O <=> L-Glutamate + NADH + H+ (R00245, EC 1.2.1.88). Catalysed by 1-pyrroline-5-carboxylate dehydrogenase: rocA.
  3'-Phosphoadenylyl sulfate <=> Adenylyl sulfate. 3'-Phosphoadenylyl sulfate + H2O <=> Adenylyl sulfate + Orthophosphate (R00508, EC 3.1.3.7). Catalysed by bifunctional oligoribonuclease and PAP phosphatase NrnA: SXYL_01164.
  D-Galactose <=> D-Tagatose (R13545, EC 5.3.1.4). Catalysed by L-arabinose isomerase: araA.
  Arabinan <=> L-Arabinose. Arabinan + H2O <=> Arabinan + L-Arabinose (R01762, EC 3.2.1.55). Catalysed by alpha-L-arabinofuranosidase: SXYL_00026.
  Lactose <=> alpha-D-Glucose + D-Galactose. Lactose + H2O <=> alpha-D-Glucose + D-Galactose (R01678, EC 3.2.1.23). Catalysed by beta-galactosidase: lacH (SXYL_00084).
  Raffinose <=> Sucrose. Raffinose + H2O <=> D-Galactose + Sucrose (R01103, EC 3.2.1.22). Catalysed by alpha-galactosidase: melA (SXYL_02578).
  Raffinose <=> Melibiose. Raffinose + H2O <=> Melibiose + D-Fructose (R02410, EC 3.2.1.26). Catalysed by beta-fructofuranosidase: scrB.
  Melibiose <=> D-Glucose. Melibiose + H2O <=> D-Galactose + D-Glucose (R01101, EC 3.2.1.22). Catalysed by alpha-galactosidase: melA.
  Stachyose <=> D-Gal alpha 1->6D-Gal alpha 1->6D-Glucose. Stachyose + H2O <=> D-Gal alpha 1->6D-Gal alpha 1->6D-Glucose + D-Fructose (R03635, EC 3.2.1.26). Catalysed by beta-fructofuranosidase: scrB.
  D-Gal alpha 1->6D-Gal alpha 1->6D-Glucose <=> D-Galactose. D-Gal alpha 1->6D-Gal alpha 1->6D-Glucose + H2O <=> D-Galactose + Melibiose (R05549, EC 3.2.1.22). Catalysed by alpha-galactosidase: melA.
  Raffinose <=> Stachyose. Stachyose + H2O <=> Raffinose + D-Galactose (R03634, EC 3.2.1.22). Catalysed by alpha-galactosidase: melA.
  sn-Glycerol 3-phosphate <=> Glycerone phosphate. sn-Glycerol 3-phosphate + NAD+ <=> Glycerone phosphate + NADH + H+ (R00842, EC 1.1.1.94). Catalysed by glycerol-3-phosphate dehydrogenase (NAD(P)+): gpsA (SXYL_01377).
  sn-Glycerol 3-phosphate <=> Glycerone phosphate. sn-Glycerol 3-phosphate + NADP+ <=> Glycerone phosphate + NADPH + H+ (R00844, EC 1.1.1.94). Catalysed by glycerol-3-phosphate dehydrogenase (NAD(P)+): gpsA.
  sn-Glycerol 3-phosphate <=> Glycerol. ATP + Glycerol <=> ADP + sn-Glycerol 3-phosphate (R00847, EC 2.7.1.30). Catalysed by glycerol kinase: glpK (SXYL_01577).
  sn-Glycerol 3-phosphate <=> Glycerone phosphate. sn-Glycerol 3-phosphate + FAD <=> Glycerone phosphate + FADH2 (R00848, EC 1.1.5.3). Catalysed by glycerol-3-phosphate dehydrogenase: glpD (SXYL_01576).
  sn-Glycerol 3-phosphate <=> 1-Acyl-sn-glycerol 3-phosphate. Acyl phosphate + sn-Glycerol 3-phosphate <=> 1-Acyl-sn-glycerol 3-phosphate + Orthophosphate (R12241, EC 2.3.1.275). Catalysed by acyl phosphate:glycerol-3-phosphate acyltransferase: plsY (SXYL_01531).
  1,2-Diacyl-sn-glycerol <=> Phosphatidate. ATP + 1,2-Diacyl-sn-glycerol <=> ADP + Phosphatidate (R02240, EC 2.7.1.107). Catalysed by diacylglycerol kinase (ATP): dagK (SXYL_00939).
  1,2-Diacyl-sn-glycerol <=> 3-D-Glucosyl-1,2-diacylglycerol. UDP-glucose + 1,2-Diacyl-sn-glycerol <=> UDP + 3-D-Glucosyl-1,2-diacylglycerol (R02689, EC 2.4.1.315). Catalysed by processive 1,2-diacylglycerol beta-glucosyltransferase: ugtP (SXYL_01915).
  3-D-Glucosyl-1,2-diacylglycerol <=> Diglucosyldiacylglycerol. 3-D-Glucosyl-1,2-diacylglycerol + UDP-glucose <=> Diglucosyldiacylglycerol + UDP (R04377, EC 2.4.1.315). Catalysed by processive 1,2-diacylglycerol beta-glucosyltransferase: ugtP.
  Diglucosyldiacylglycerol <=> Glycerophosphoglycoglycerolipid. Phosphatidylglycerol + Diglucosyldiacylglycerol <=> 1,2-Diacyl-sn-glycerol + Glycerophosphoglycoglycerolipid (R05081, EC 2.7.8.20). Catalysed by lipoteichoic acid synthase: ltaS (SXYL_02132).
  alpha-Kojibiosyldiacylglycerol <=> Glycerophosphoglycoglycerolipid. Phosphatidylglycerol + alpha-Kojibiosyldiacylglycerol <=> 1,2-Diacyl-sn-glycerol + Glycerophosphoglycoglycerolipid (R10849, EC 2.7.8.20). Catalysed by lipoteichoic acid synthase: ltaS.
  N-Acetyl-D-glucosamine 6-phosphate <=> D-Glucosamine 6-phosphate. N-Acetyl-D-glucosamine 6-phosphate + H2O <=> D-Glucosamine 6-phosphate + Acetate (R02059, EC 3.5.1.25). Catalysed by N-acetylglucosamine-6-phosphate deacetylase: nagA (SXYL_02147).
  N-Acetyl-D-glucosamine 6-phosphate <=> N-Acetyl-D-mannosamine 6-phosphate (R02087, EC 5.1.3.9). Catalysed by N-acylglucosamine-6-phosphate 2-epimerase: nanE (SXYL_00403).
  N-Acetyl-D-glucosamine 6-phosphate <=> N-Acetylmuramic acid 6-phosphate. (R)-Lactate + N-Acetyl-D-glucosamine 6-phosphate <=> N-Acetylmuramic acid 6-phosphate + H2O (R08555, EC 4.2.1.126). Catalysed by N-acetylmuramic acid 6-phosphate etherase: murQ (SXYL_00638).
  Lactosylceramide <=> Globotriaosylceramide. H2O + Globotriaosylceramide <=> D-Galactose + Lactosylceramide (R05961, EC 3.2.1.22). Catalysed by alpha-galactosidase: melA.
  CDP-diacylglycerol <=> Phosphatidylglycerophosphate. CDP-diacylglycerol + sn-Glycerol 3-phosphate <=> CMP + Phosphatidylglycerophosphate (R01801, EC 2.7.8.5). Catalysed by CDP-diacylglycerol---glycerol-3-phosphate 3-phosphatidyltransferase: pgsA (SXYL_01599).
  Cardiolipin <=> Phosphatidylglycerol. 2 Phosphatidylglycerol <=> Cardiolipin + Glycerol (R07390, EC 2.7.8.-). Catalysed by cardiolipin synthase A/B: cls1 (SXYL_00215), cls2 (SXYL_00844).
  D-Glucose 6-phosphate <=> D-Glucose. ATP + D-Glucose <=> ADP + D-Glucose 6-phosphate (R00299, EC 2.7.1.2). Catalysed by glucokinase: glkA.
  D-Glucose 6-phosphate <=> D-Fructose 6-phosphate (R00771, EC 5.3.1.9). Catalysed by glucose-6-phosphate isomerase: pgi.
  D-Ornithine <=> 5-Amino-2-oxopentanoic acid. D-Ornithine + 2-Oxo acid <=> 5-Amino-2-oxopentanoic acid + D-Amino acid (R02459, EC 2.6.1.21). Catalysed by D-alanine transaminase: dat.
  Lactosylceramide <=> Glucosylceramide. Lactosylceramide + H2O <=> Glucosylceramide + D-Galactose (R03355, EC 3.2.1.23). Catalysed by beta-galactosidase: lacH.
  Glutathione <=> Cys-Gly. Glutathione + H2O <=> Cys-Gly + L-Glutamate (R00494, EC 3.4.19.13). Catalysed by gamma-glutamyltranspeptidase / glutathione hydrolase: SXYL_00383.
  Cys-Gly <=> Glycine + L-Cysteine. Cys-Gly + H2O <=> L-Cysteine + Glycine (R00899, EC 3.4.11.1). Catalysed by leucyl aminopeptidase: ampA (SXYL_01980).
  Glutathione <=> (5-L-Glutamyl)-L-amino acid. Glutathione + L-Amino acid <=> Cys-Gly + (5-L-Glutamyl)-L-amino acid (R01262, EC 2.3.2.2). Catalysed by gamma-glutamyltranspeptidase / glutathione hydrolase: SXYL_00383.
  R-S-Glutathione <=> R-S-Cysteinylglycine. R-S-Glutathione + H2O <=> R-S-Cysteinylglycine + L-Glutamate (R03916, EC 2.3.2.2). Catalysed by gamma-glutamyltranspeptidase / glutathione hydrolase: SXYL_00383.
  R-S-Cysteinylglycine <=> S-Substituted L-cysteine. R-S-Cysteinylglycine + H2O <=> S-Substituted L-cysteine + Glycine (R04951, EC 3.4.11.1). Catalysed by leucyl aminopeptidase: ampA.
  Glutathione disulfide <=> Glutathione. Hydrogen peroxide + 2 Glutathione <=> Glutathione disulfide + 2 H2O (R00274, EC 1.11.1.9). Catalysed by glutathione peroxidase: bsaA (SXYL_01572).
  Nitroalkane <=> Nitrite. Ethylnitronate + Oxygen + Reduced FMN <=> Acetaldehyde + Nitrite + FMN + H2O (R00025, EC 1.13.12.16). Catalysed by nitronate monooxygenase: SXYL_02001.
  4-Hydroxy-2-oxoglutarate <=> Glyoxylate. 4-Hydroxy-2-oxoglutarate <=> Pyruvate + Glyoxylate (R00470, EC 4.1.3.42). Catalysed by 2-dehydro-3-deoxyphosphogluconate aldolase / (4S)-4-hydroxy-2-oxoglutarate aldolase: SXYL_00448, SXYL_02344.
  L-Asparagine <=> L-Aspartate. L-Asparagine + H2O <=> L-Aspartate + Ammonia (R00485, EC 3.5.1.1). Catalysed by L-asparaginase: SXYL_01373.
  ITP <=> IMP. ITP + H2O <=> IMP + Diphosphate (R00720, EC 3.6.1.66). Catalysed by XTP/dITP diphosphohydrolase: SXYL_01791.
  ITP <=> IDP. ATP + IDP <=> ADP + ITP (R00722, EC 2.7.4.6). Catalysed by nucleoside-diphosphate kinase: ndk.
  Ethanol <=> Acetaldehyde. Ethanol + NADP+ <=> Acetaldehyde + NADPH + H+ (R00746, EC 1.1.1.2). Catalysed by alcohol dehydrogenase (NADP+): SXYL_02583.
  D-Sorbitol <=> D-Fructose. D-Sorbitol + NAD+ <=> D-Fructose + NADH + H+ (R00875, EC 1.1.1.14). Catalysed by L-iditol 2-dehydrogenase: SXYL_00396.
  D-Ribose <=> D-Ribose 5-phosphate. ATP + D-Ribose <=> ADP + D-Ribose 5-phosphate (R01051, EC 2.7.1.15). Catalysed by ribokinase: rbsK (SXYL_00792).
  ADP-ribose <=> D-Ribose 5-phosphate. ADP-ribose + H2O <=> AMP + D-Ribose 5-phosphate (R01054, EC 3.6.1.13, 3.6.1.-). Catalysed by ADP-ribose diphosphatase: SXYL_01358.
  Butanoylphosphate <=> Butanoyl-CoA. Butanoyl-CoA + Orthophosphate <=> CoA + Butanoylphosphate (R01174, EC 2.3.1.19). Catalysed by phosphate butyryltransferase: SXYL_01335.
  O-Acetyl-L-homoserine <=> L-Homocysteine. O-Acetyl-L-homoserine + Hydrogen sulfide <=> L-Homocysteine + Acetate (R01287, EC 2.5.1.49). Catalysed by O-acetylhomoserine (thiol)-lyase: cysD.
  2-Oxosuccinamate <=> Oxaloacetate. 2-Oxosuccinamate + H2O <=> Oxaloacetate + Ammonia (R00348, EC 3.5.1.3). Catalysed by omega-amidase: SXYL_00894.
  Acyl-[acyl-carrier protein] <=> trans-2,3-Dehydroacyl-[acyl-carrier protein]. Acyl-[acyl-carrier protein] + NADP+ <=> trans-2,3-Dehydroacyl-[acyl-carrier protein] + NADPH + H+ (R01404, EC 1.3.1.10). Catalysed by enoyl-[acyl-carrier protein] reductase I: fabI.
  D-Xylose <=> D-Xylulose (R01432, EC 5.3.1.5). Catalysed by xylose isomerase: xylA.
  Deoxycytidine <=> dCMP. ATP + Deoxycytidine <=> ADP + dCMP (R01666, EC 2.7.1.74). Catalysed by deoxyadenosine/deoxycytidine kinase: SXYL_02302.
  Butanoylphosphate <=> Butanoic acid. ATP + Butanoic acid <=> ADP + Butanoylphosphate (R01688, EC 2.7.2.7). Catalysed by butyrate kinase: buk (SXYL_01336).
  (R)-S-Lactoylglutathione <=> (R)-Lactate. (R)-S-Lactoylglutathione + H2O <=> Glutathione + (R)-Lactate (R01736, EC 3.1.2.6). Catalysed by hydroxyacylglutathione hydrolase: SXYL_01310.
  O-Acetyl-L-homoserine <=> L-Homoserine. Acetyl-CoA + L-Homoserine <=> CoA + O-Acetyl-L-homoserine (R01776, EC 2.3.1.31). Catalysed by homoserine O-acetyltransferase/O-succinyltransferase: SXYL_00012.
  O-Acetyl-L-homoserine <=> L-Homocysteine. O-Acetyl-L-homoserine + Thiosulfate + Thioredoxin + H+ <=> L-Homocysteine + Sulfite + Thioredoxin disulfide + Acetate (R02026). Catalysed by cystathionine gamma-synthase: SXYL_02641; O-acetylhomoserine (thiol)-lyase: cysD.
  Imidazole-4-acetaldehyde <=> Imidazole-4-acetate. Imidazole-4-acetaldehyde + NAD+ + H2O <=> Imidazole-4-acetate + NADH + H+ (R04065, EC 1.2.1.3). Catalysed by aldehyde dehydrogenase (NAD+): SXYL_00811, SXYL_02614.
  D-Mannitol 1-phosphate <=> D-Fructose 6-phosphate. D-Mannitol 1-phosphate + NAD+ <=> D-Fructose 6-phosphate + NADH + H+ (R00758, EC 1.1.1.17). Catalysed by mannitol-1-phosphate 5-dehydrogenase: mtlD (SXYL_00773).
  (S)-Lactaldehyde <=> (S)-Lactate. (S)-Lactaldehyde + NAD+ + H2O <=> (S)-Lactate + NADH + H+ (R01446, EC 1.2.1.22). Catalysed by lactaldehyde dehydrogenase / glycolaldehyde dehydrogenase: SXYL_00417.
  Nicotinamide-beta-riboside <=> Nicotinamide. Nicotinamide-beta-riboside + Orthophosphate <=> Nicotinamide + alpha-D-Ribose 1-phosphate (R02294, EC 2.4.2.1). Catalysed by purine-nucleoside phosphorylase: deoD.
  Nicotinamide D-ribonucleotide <=> NAD+. ATP + Nicotinamide D-ribonucleotide <=> Diphosphate + NAD+ (R00137, EC 2.7.7.18). Catalysed by nicotinate-nucleotide adenylyltransferase: nadD.
  Deoxycytidine <=> Deoxyuridine. Deoxycytidine + H2O <=> Deoxyuridine + Ammonia (R02485, EC 3.5.4.5). Catalysed by cytidine deaminase: cdd.
  Deoxyuridine <=> dUMP. ATP + Deoxyuridine <=> ADP + dUMP (R02099, EC 2.7.1.21). Catalysed by thymidine kinase: tdk.
  Deoxyuridine <=> Uracil. Deoxyuridine + Orthophosphate <=> Uracil + 2-Deoxy-D-ribose 1-phosphate (R02484, EC 2.4.2.2, 2.4.2.1). Catalysed by pyrimidine-nucleoside phosphorylase: pdp; purine-nucleoside phosphorylase: deoD.
  Mannitol <=> D-Mannitol 1-phosphate. Protein N(pi)-phospho-L-histidine + Mannitol <=> Protein histidine + D-Mannitol 1-phosphate (R02704, EC 2.7.1.197). Catalysed by mannitol PTS system EIIA component: mtlF (SXYL_00774); mannitol PTS system EIICBA or EIICB component: mtlA (SXYL_00776).
  beta-D-Fructose 6-phosphate <=> alpha-D-Glucose 6-phosphate. alpha-D-Glucose 6-phosphate <=> beta-D-Fructose 6-phosphate (R02740, EC 5.3.1.9). Catalysed by glucose-6-phosphate isomerase: pgi.
  2-Deoxy-D-ribose 1-phosphate <=> 2-Deoxy-D-ribose 5-phosphate (R02749, EC 5.4.2.7). Catalysed by phosphopentomutase: deoB.
  2-Deoxy-D-ribose 5-phosphate <=> D-Glyceraldehyde 3-phosphate. 2-Deoxy-D-ribose 5-phosphate <=> D-Glyceraldehyde 3-phosphate + Acetaldehyde (R01066, EC 4.1.2.4). Catalysed by deoxyribose-phosphate aldolase: deoC (SXYL_00795).
  2-Deoxy-D-ribose 5-phosphate <=> Deoxyribose. 2-Deoxy-D-ribose 5-phosphate + ADP <=> Deoxyribose + ATP (R02750, EC 2.7.1.15). Catalysed by ribokinase: rbsK.
  3-Oxoacyl-[acyl-carrier protein] <=> (3R)-3-Hydroxyacyl-[acyl-carrier protein]. (3R)-3-Hydroxyacyl-[acyl-carrier protein] + NADP+ <=> 3-Oxoacyl-[acyl-carrier protein] + NADPH + H+ (R02767, EC 1.1.1.100). Catalysed by 3-oxoacyl-[acyl-carrier protein] reductase: SXYL_01602, SXYL_01646, fabG.
  (3R)-3-Hydroxyacyl-[acyl-carrier protein] <=> trans-2,3-Dehydroacyl-[acyl-carrier protein]. (3R)-3-Hydroxyacyl-[acyl-carrier protein] <=> trans-2,3-Dehydroacyl-[acyl-carrier protein] + H2O (R10208, EC 4.2.1.59). Catalysed by 3-hydroxyacyl-[acyl-carrier-protein] dehydratase: fabZ.
  UDP-N-acetylmuramoyl-L-alanine <=> UDP-N-acetylmuramoyl-L-alanyl-D-glutamate. ATP + UDP-N-acetylmuramoyl-L-alanine + D-Glutamate <=> ADP + Orthophosphate + UDP-N-acetylmuramoyl-L-alanyl-D-glutamate (R02783, EC 6.3.2.9). Catalysed by UDP-N-acetylmuramoylalanine--D-glutamate ligase: murD (SXYL_01705).
  UDP-N-acetylmuramoyl-L-alanyl-D-glutamate <=> UDP-N-acetylmuramoyl-L-alanyl-gamma-D-glutamyl-L-lysine. ATP + UDP-N-acetylmuramoyl-L-alanyl-D-glutamate + L-Lysine <=> ADP + Orthophosphate + UDP-N-acetylmuramoyl-L-alanyl-gamma-D-glutamyl-L-lysine (R02786, EC 6.3.2.7). Catalysed by UDP-N-acetylmuramoyl-L-alanyl-D-glutamate-L-lysine ligase: murE (SXYL_01914).
  UDP-N-acetylmuramoyl-L-alanyl-gamma-D-glutamyl-L-lysine <=> UDPMurNAc(oyl-L-Ala-D-gamma-Glu-L-Lys-D-Ala-D-Ala). ATP + UDP-N-acetylmuramoyl-L-alanyl-gamma-D-glutamyl-L-lysine + D-Alanyl-D-alanine <=> ADP + Orthophosphate + UDPMurNAc(oyl-L-Ala-D-gamma-Glu-L-Lys-D-Ala-D-Ala) (R04573, EC 6.3.2.10). Catalysed by UDP-N-acetylmuramoyl-tripeptide--D-alanyl-D-alanine ligase: murF.
  UDPMurNAc(oyl-L-Ala-D-gamma-Glu-L-Lys-D-Ala-D-Ala) <=> MurAc(oyl-L-Ala-D-gamma-Glu-L-Lys-D-Ala-D-Ala)-diphospho-undecaprenol. UDPMurNAc(oyl-L-Ala-D-gamma-Glu-L-Lys-D-Ala-D-Ala) + di-trans,poly-cis-Undecaprenyl phosphate <=> UMP + MurAc(oyl-L-Ala-D-gamma-Glu-L-Lys-D-Ala-D-Ala)-diphospho-undecaprenol (R05629, EC 2.7.8.13). Catalysed by phospho-N-acetylmuramoyl-pentapeptide-transferase: mraY.
  MurAc(oyl-L-Ala-D-gamma-Glu-L-Lys-D-Ala-D-Ala)-diphospho-undecaprenol <=> Undecaprenyl-diphospho-N-acetylmuramoyl-(N-acetylglucosamine)-L-alanyl-gamma-D-glutamyl-L-lysyl-D-alanyl-D-alanine. MurAc(oyl-L-Ala-D-gamma-Glu-L-Lys-D-Ala-D-Ala)-diphospho-undecaprenol + UDP-N-acetyl-alpha-D-glucosamine <=> Undecaprenyl-diphospho-N-acetylmuramoyl-(N-acetylglucosamine)-L-alanyl-gamma-D-glutamyl-L-lysyl-D-alanyl-D-alanine + UDP (R05662, EC 2.4.1.227). Catalysed by UDP-N-acetylglucosamine--N-acetylmuramyl-(pentapeptide) pyrophosphoryl-undecaprenol N-acetylglucosamine transferase: murG.
  Undecaprenyl-diphospho-N-acetylmuramoyl-(N-acetylglucosamine)-L-alanyl-gamma-D-glutamyl-L-lysyl-D-alanyl-D-alanine <=> Undecaprenyl-diphospho-N-acetylmuramoyl-(N-acetylglucosamine)-L-alanyl-D-isoglutaminyl-L-lysyl-D-alanyl-D-alanine. ATP + Undecaprenyl-diphospho-N-acetylmuramoyl-(N-acetylglucosamine)-L-alanyl-gamma-D-glutamyl-L-lysyl-D-alanyl-D-alanine + Ammonia <=> ADP + Orthophosphate + Undecaprenyl-diphospho-N-acetylmuramoyl-(N-acetylglucosamine)-L-alanyl-D-isoglutaminyl-L-lysyl-D-alanyl-D-alanine (R05030, EC 6.3.5.13). Catalysed by lipid II isoglutaminyl synthase (glutamine-hydrolysing): SXYL_00946; lipid II isoglutaminyl synthase (glutamine-hydrolysing): SXYL_00945.
  Undecaprenyl-diphospho-N-acetylmuramoyl-(N-acetylglucosamine)-L-alanyl-D-isoglutaminyl-L-lysyl-D-alanyl-D-alanine <=> Undecaprenyl-diphospho-N-acetylmuramoyl-(N-acetylglucosamine)-L-alanyl-D-isoglutaminyl-L-lysyl-(glycyl)-D-alanyl-D-alanine. Glycyl-tRNA(Gly) + Undecaprenyl-diphospho-N-acetylmuramoyl-(N-acetylglucosamine)-L-alanyl-D-isoglutaminyl-L-lysyl-D-alanyl-D-alanine <=> tRNA(Gly) + Undecaprenyl-diphospho-N-acetylmuramoyl-(N-acetylglucosamine)-L-alanyl-D-isoglutaminyl-L-lysyl-(glycyl)-D-alanyl-D-alanine (R08776, EC 2.3.2.16). Catalysed by peptidoglycan pentaglycine glycine transferase (the first glycine): femX (SXYL_00693).
  Undecaprenyl-diphospho-N-acetylmuramoyl-(N-acetylglucosamine)-L-alanyl-D-isoglutaminyl-L-lysyl-(glycyl)-D-alanyl-D-alanine <=> Undecaprenyl-diphospho-N-acetylmuramoyl-(N-acetylglucosamine)-L-alanyl-D-isoglutaminyl-L-lysyl-(glycyl)3-D-alanyl-D-alanine. 2 Glycyl-tRNA(Gly) + Undecaprenyl-diphospho-N-acetylmuramoyl-(N-acetylglucosamine)-L-alanyl-D-isoglutaminyl-L-lysyl-(glycyl)-D-alanyl-D-alanine <=> 2 tRNA(Gly) + Undecaprenyl-diphospho-N-acetylmuramoyl-(N-acetylglucosamine)-L-alanyl-D-isoglutaminyl-L-lysyl-(glycyl)3-D-alanyl-D-alanine (R08777, EC 2.3.2.17). Catalysed by peptidoglycan pentaglycine glycine transferase (the second and third glycine): femA (SXYL_01495).
  Undecaprenyl-diphospho-N-acetylmuramoyl-(N-acetylglucosamine)-L-alanyl-D-isoglutaminyl-L-lysyl-(glycyl)3-D-alanyl-D-alanine <=> Undecaprenyl-diphospho-N-acetylmuramoyl-(N-acetylglucosamine)-L-alanyl-D-isoglutaminyl-L-lysyl-(glycyl)5-D-alanyl-D-alanine. 2 Glycyl-tRNA(Gly) + Undecaprenyl-diphospho-N-acetylmuramoyl-(N-acetylglucosamine)-L-alanyl-D-isoglutaminyl-L-lysyl-(glycyl)3-D-alanyl-D-alanine <=> 2 tRNA(Gly) + Undecaprenyl-diphospho-N-acetylmuramoyl-(N-acetylglucosamine)-L-alanyl-D-isoglutaminyl-L-lysyl-(glycyl)5-D-alanyl-D-alanine (R08778, EC 2.3.2.18). Catalysed by peptidoglycan pentaglycine glycine transferase (the fourth and fifth glycine): femB (SXYL_01494).
  XTP <=> Xanthosine 5'-phosphate. XTP + H2O <=> Xanthosine 5'-phosphate + Diphosphate (R02720, EC 3.6.1.66). Catalysed by XTP/dITP diphosphohydrolase: SXYL_01791.
  Pantetheine <=> Pantetheine 4'-phosphate. ATP + Pantetheine <=> ADP + Pantetheine 4'-phosphate (R02971, EC 2.7.1.33). Catalysed by type II pantothenate kinase: coaW.
  3-Mercaptolactate <=> Mercaptopyruvate. 3-Mercaptolactate + NAD+ <=> Mercaptopyruvate + NADH + H+ (R03104, EC 1.1.1.27). Catalysed by L-lactate dehydrogenase: ldh2, ldh1.
  UDP-N-acetylmuramoyl-L-alanine <=> UDP-N-acetylmuramate. ATP + UDP-N-acetylmuramate + L-Alanine <=> ADP + Orthophosphate + UDP-N-acetylmuramoyl-L-alanine (R03193, EC 6.3.2.8). Catalysed by UDP-N-acetylmuramate--alanine ligase: murC (SXYL_01125).
  O-Acetyl-L-homoserine <=> L-Cystathionine. O-Acetyl-L-homoserine + L-Cysteine <=> L-Cystathionine + Acetate (R03217, EC 2.5.1.48). Catalysed by cystathionine gamma-synthase: SXYL_02641.
  4-Trimethylammoniobutanal <=> 4-Trimethylammoniobutanoate. 4-Trimethylammoniobutanal + NAD+ + H2O <=> 4-Trimethylammoniobutanoate + NADH + H+ (R03283, EC 1.2.1.3). Catalysed by aldehyde dehydrogenase (NAD+): SXYL_00811, SXYL_02614.
  2',3'-Cyclic AMP <=> 3'-AMP. 2',3'-Cyclic AMP + H2O <=> 3'-AMP (R03537, EC 3.1.4.16). Catalysed by 2',3'-cyclic-nucleotide 2'-phosphodiesterase / 3'-nucleotidase: SXYL_01908; 2',3'-cyclic-nucleotide 2'-phosphodiesterase: SXYL_01594.
  3'-AMP <=> Adenosine. 3'-AMP + H2O <=> Adenosine + Orthophosphate (R01562, EC 3.1.3.6). Catalysed by 2',3'-cyclic-nucleotide 2'-phosphodiesterase / 3'-nucleotidase: SXYL_01908.
  2',3'-Cyclic UMP <=> 3'-UMP. 2',3'-Cyclic UMP + H2O <=> 3'-UMP (R03538, EC 3.1.4.16). Catalysed by 2',3'-cyclic-nucleotide 2'-phosphodiesterase / 3'-nucleotidase: SXYL_01908; 2',3'-cyclic-nucleotide 2'-phosphodiesterase: SXYL_01594.
  3'-UMP <=> Uridine. 3'-UMP + H2O <=> Uridine + Orthophosphate (R01877, EC 3.1.3.6). Catalysed by 2',3'-cyclic-nucleotide 2'-phosphodiesterase / 3'-nucleotidase: SXYL_01908.
  Carbamate <=> Carbamoyl phosphate. ATP + Carbamate <=> ADP + Carbamoyl phosphate (R01395, EC 2.7.2.2, 6.3.5.5). Catalysed by carbamate kinase: arcC; carbamoyl-phosphate synthase large subunit: carB; carbamoyl-phosphate synthase small subunit: carA.
  D-Allose 6-phosphate <=> D-Allulose 6-phosphate (R09030, EC 5.3.1.6). Catalysed by ribose 5-phosphate isomerase B: rpi.
  L-Selenocysteine <=> L-Alanine + Hydrogen selenide. L-Selenocysteine + Reduced acceptor <=> Hydrogen selenide + L-Alanine + Acceptor (R03599, EC 4.4.1.16). Catalysed by cysteine desulfurase / selenocysteine lyase: csd (SXYL_02007).
  Glutaminyl-tRNA <=> L-Glutamyl-tRNA(Gln). Glutaminyl-tRNA + L-Glutamate + Orthophosphate + ADP <=> L-Glutamyl-tRNA(Gln) + L-Glutamine + ATP + H2O (R03905, EC 6.3.5.7). Catalysed by aspartyl-tRNA(Asn)/glutamyl-tRNA(Gln) amidotransferase subunit A: gatA (SXYL_00937); aspartyl-tRNA(Asn)/glutamyl-tRNA(Gln) amidotransferase subunit B: gatB (SXYL_00938); aspartyl-tRNA(Asn)/glutamyl-tRNA(Gln) amidotransferase subunit C: gatC (SXYL_00936).
  L-Glutamyl-tRNA(Gln) <=> L-Glutamate. ATP + L-Glutamate + tRNA(Gln) <=> AMP + Diphosphate + L-Glutamyl-tRNA(Gln) (R03651, EC 6.1.1.24). Catalysed by nondiscriminating glutamyl-tRNA synthetase: gltX.
  2',3'-Cyclic CMP <=> 3'-CMP. 2',3'-Cyclic CMP + H2O <=> 3'-CMP (R03929, EC 3.1.4.16). Catalysed by 2',3'-cyclic-nucleotide 2'-phosphodiesterase / 3'-nucleotidase: SXYL_01908; 2',3'-cyclic-nucleotide 2'-phosphodiesterase: SXYL_01594.
  3'-CMP <=> Cytidine. 3'-CMP + H2O <=> Cytidine + Orthophosphate (R02370, EC 3.1.3.6). Catalysed by 2',3'-cyclic-nucleotide 2'-phosphodiesterase / 3'-nucleotidase: SXYL_01908.
  alpha-D-Galactosyl-(1->4)-beta-D-galactosyl-(1->4)-beta-D-glucosyl-(1<->1)-ceramide <=> Lactosylceramide. alpha-D-Galactosyl-(1->4)-beta-D-galactosyl-(1->4)-beta-D-glucosyl-(1<->1)-ceramide + H2O <=> D-Galactose + Lactosylceramide (R03618, EC 3.2.1.22). Catalysed by alpha-galactosidase: melA.
  5-Hydroxyindoleacetaldehyde <=> 5-Hydroxyindoleacetate. 5-Hydroxyindoleacetaldehyde + NAD+ + H2O <=> 5-Hydroxyindoleacetate + H+ + NADH (R04903, EC 1.2.1.3). Catalysed by aldehyde dehydrogenase (NAD+): SXYL_00811, SXYL_02614.
  L-Selenocysteine <=> L-Selenocystathionine. O-Phosphorylhomoserine + L-Selenocysteine <=> L-Selenocystathionine + Orthophosphate (R04944, EC 2.5.1.48). Catalysed by cystathionine gamma-synthase: SXYL_02641.
  L-Selenocystathionine <=> Selenohomocysteine. L-Selenocystathionine + H2O <=> Selenohomocysteine + Ammonia + Pyruvate (R04941, EC 4.4.1.13). Catalysed by cysteine-S-conjugate beta-lyase: SXYL_02642.
  Selenohomocysteine <=> L-Selenomethionine. Selenohomocysteine + 5-Methyltetrahydropteroyltri-L-glutamate <=> L-Selenomethionine + Tetrahydropteroyltri-L-glutamate (R09365, EC 2.1.1.13, 2.1.1.14). Catalysed by 5-methyltetrahydropteroyltriglutamate--homocysteine methyltransferase: metE; methionine synthase / methylenetetrahydrofolate reductase (NADH): SXYL_02643.
  L-Selenomethionine <=> Selenomethionyl-tRNA(Met). ATP + L-Selenomethionine + tRNA(Met) <=> AMP + Diphosphate + Selenomethionyl-tRNA(Met) (R04773, EC 6.1.1.10). Catalysed by methionyl-tRNA synthetase: metG (SXYL_02441).
  L-Selenocysteine <=> L-Selenocystathionine. O-Succinyl-L-homoserine + L-Selenocysteine <=> L-Selenocystathionine + Succinate (R04946, EC 2.5.1.48). Catalysed by cystathionine gamma-synthase: SXYL_02641.
  D-Urobilinogen <=> Bilirubin beta-diglucuronide. Bilirubin beta-diglucuronide + 2 H2O + 3 Reduced acceptor <=> D-Urobilinogen + 2 D-Glucuronate + 3 Acceptor (R04979, EC 3.2.1.31). Catalysed by beta-glucuronidase: gusA.
  2',3'-Cyclic GMP <=> Guanosine 3'-phosphate. 2',3'-Cyclic GMP + H2O <=> Guanosine 3'-phosphate (R05135, EC 3.1.4.16). Catalysed by 2',3'-cyclic-nucleotide 2'-phosphodiesterase / 3'-nucleotidase: SXYL_01908; 2',3'-cyclic-nucleotide 2'-phosphodiesterase: SXYL_01594.
  Guanosine 3'-phosphate <=> Guanosine. Guanosine 3'-phosphate + H2O <=> Guanosine + Orthophosphate (R02148, EC 3.1.3.6). Catalysed by 2',3'-cyclic-nucleotide 2'-phosphodiesterase / 3'-nucleotidase: SXYL_01908.
  trans-3-Chloroacrylic acid <=> trans-3-Chloroallyl aldehyde. trans-3-Chloroallyl aldehyde + H2O <=> trans-3-Chloroacrylic acid + 2 H+ (R05237, EC 1.2.1.3). Catalysed by aldehyde dehydrogenase (NAD+): SXYL_00811, SXYL_02614.
  cis-3-Chloroacrylic acid <=> cis-3-Chloroallyl aldehyde. cis-3-Chloroallyl aldehyde + H2O <=> cis-3-Chloroacrylic acid + 2 H+ (R05238, EC 1.2.1.3). Catalysed by aldehyde dehydrogenase (NAD+): SXYL_00811, SXYL_02614.
  Chloroacetic acid <=> Chloroacetaldehyde. Chloroacetaldehyde + NAD+ + H2O <=> Chloroacetic acid + NADH + H+ (R05286, EC 1.2.1.3). Catalysed by aldehyde dehydrogenase (NAD+): SXYL_00811, SXYL_02614.
  Chloroacetic acid <=> Glycolate. Chloroacetic acid + H2O <=> Glycolate + Hydrochloric acid (R05287, EC 3.8.1.2). Catalysed by 2-haloacid dehalogenase: SXYL_00398.
  4-Chlorocatechol <=> 5-Chloro-2-hydroxymuconic semialdehyde. 4-Chlorocatechol + Oxygen <=> 5-Chloro-2-hydroxymuconic semialdehyde (R05406, EC 1.13.11.2). Catalysed by catechol 2,3-dioxygenase: SXYL_00411, SXYL_01694.
  (R)-Lipoate <=> Lipoyl-AMP. ATP + (R)-Lipoate <=> Diphosphate + Lipoyl-AMP (R07770, EC 6.3.1.20). Catalysed by lipoate---protein ligase: SXYL_00194, SXYL_01905.
  1D-chiro-Inositol <=> 1-Keto-D-chiro-inositol. 1D-chiro-Inositol + NAD+ <=> 1-Keto-D-chiro-inositol + NADH + H+ (R09951, EC 1.1.1.369). Catalysed by myo-inositol 2-dehydrogenase / D-chiro-inositol 1-dehydrogenase: iolG.
  scyllo-Inositol <=> 2,4,6/3,5-Pentahydroxycyclohexanone. scyllo-Inositol + NADP+ <=> 2,4,6/3,5-Pentahydroxycyclohexanone + NADPH + H+ (R09954, EC 1.1.1.-). Catalysed by scyllo-inositol 2-dehydrogenase (NADP+): SXYL_00198.
  (S)-2-Aminobutanoate <=> 2-Oxobutanoate. (S)-2-Aminobutanoate + 2-Oxoglutarate <=> 2-Oxobutanoate + L-Glutamate (R10991, EC 2.6.1.42). Catalysed by branched-chain amino acid aminotransferase: ilvE.
  (R)-Lipoate <=> Enzyme N6-(lipoyl)lysine. ATP + (R)-Lipoate + [Lipoyl-carrier protein]-L-lysine <=> Protein N6-(lipoyl)lysine + AMP + Diphosphate (R11143, EC 6.3.1.20). Catalysed by lipoate---protein ligase: SXYL_00194, SXYL_01905.
  Acyl-[acyl-carrier protein] <=> Acyl phosphate. Acyl-[acyl-carrier protein] + Orthophosphate <=> Acyl phosphate + Acyl-carrier protein (R12240, EC 2.3.1.274). Catalysed by phosphate acyltransferase: plsX (SXYL_01656).
  (R)-Lipoate <=> Lipoylprotein. ATP + (R)-Lipoate + Glycine cleavage system H <=> Lipoylprotein + AMP + Diphosphate (R12433, EC 6.3.1.20). Catalysed by lipoate---protein ligase: SXYL_00194, SXYL_01905.
  Dihydrolipoate <=> Dihydrolipoyl-AMP. ATP + Dihydrolipoate <=> Dihydrolipoyl-AMP + Diphosphate (R12434). Catalysed by lipoate---protein ligase: SXYL_00194, SXYL_01905.
  Acyl-[acyl-carrier protein] + Malonyl-[acyl-carrier protein] <=> 3-Oxoacyl-[acyl-carrier protein] + CO2 + Acyl-carrier protein (R02768, EC 2.3.1.179). Catalysed by 3-oxoacyl-[acyl-carrier-protein] synthase II: fabF.

[Other genes on the map]
  atpB (SXYL_00824): ATP synthase subunit a [K02108]
  atpF (SXYL_00826): ATP synthase subunit b [K02109]
  atpE (SXYL_00825): ATP synthase subunit c [K02110]
  atpA (SXYL_00828): ATP synthase subunit alpha [K02111; EC 7.1.2.2, 7.2.2.1]
  atpD (SXYL_00830): ATP synthase subunit beta [K02112; EC 7.1.2.2, 7.2.2.1]
  atpH (SXYL_00827): ATP synthase subunit delta [K02113]
  atpC (SXYL_00831): ATP synthase epsilon chain [K02114]
  atpG (SXYL_00829): ATP synthase gamma chain [K02115]
  SXYL_00254: Glucosamine-6-phosphate deaminase [K02564; EC 3.5.99.6]
  nagB (SXYL_02292): Glucosamine-6-phosphate deaminase [K02564; EC 3.5.99.6]
  SXYL_01981: NADH dehydrogenase-like protein [K03885; EC 1.6.5.9]
  SXYL_01984: Putative NADH dehydrogenase FAD-containing subunit [K03885; EC 1.6.5.9]
  mgt (SXYL_00962): Monofunctional glycosyltransferase [K04478; EC 2.4.99.28]
  pbp2 (SXYL_01399): Penicillin-binding protein 2 [K05366; EC 2.4.99.28, 3.4.16.4]
  pbp4 (SXYL_02207): Penicillin binding protein 4 [K07258; EC 3.4.16.4]
  SXYL_02357: Penicillin binding protein [K07258; EC 3.4.16.4]
  SXYL_00930: Putative D-alanyl-D-alanine carboxypeptidase [K07260; EC 3.4.17.14]
  crb (SXYL_02504): Putative carboxypeptidase [K07260; EC 3.4.17.14]
  SXYL_00324: Putative aminotransferase [K08969; EC 2.6.1.117]
  SXYL_01134: Transglycosylase domain protein [K12551; EC 2.4.99.28]
  pbp1 (SXYL_01707): Penicillin-binding protein 1 [K12552; EC 3.4.-.-]
  pbp3 (SXYL_01304): Penicillin-binding protein 3 [K12553; EC 3.4.-.-]
  SXYL_00113: DoxX family protein [K16937; EC 1.8.5.2]

[Modules complete in this genome]
  Valine/isoleucine biosynthesis, pyruvate => valine / 2-oxobutanoate => isoleucine (M00019)
  Cysteine biosynthesis, serine => cysteine (M00021)
  Shikimate pathway, phosphoenolpyruvate + erythrose-4P => chorismate (M00022)
  Tryptophan biosynthesis, chorismate => tryptophan (M00023)
  Riboflavin biosynthesis, plants and bacteria, GTP => riboflavin/FMN/FAD (M00125)
  Tetrahydrofolate biosynthesis, GTP => THF (M00126)
  C10-C20 isoprenoid biosynthesis, bacteria (M00364)
  De novo purine biosynthesis, PRPP + glutamine => IMP (M00048)
  Adenine ribonucleotide biosynthesis, IMP => ADP,ATP (M00049)
  Guanine ribonucleotide biosynthesis, IMP => GDP,GTP (M00050)
  Pyrimidine ribonucleotide biosynthesis, UMP => UDP/UTP,CDP/CTP (M00052)
  Deoxyribonucleotide biosynthesis, ADP/GDP/CDP/UDP => dATP/dGTP/dCTP/dUTP (M00053)
  beta-Oxidation, acyl-CoA synthesis (M00086)
  C1-unit interconversion, prokaryotes (M00140)
  Formaldehyde assimilation, ribulose monophosphate pathway (M00345)
  Histidine degradation, histidine => N-formiminoglutamate => glutamate (M00045)
  Citrate cycle, first carbon oxidation, oxaloacetate => 2-oxoglutarate (M00010)
  Citrate cycle, second carbon oxidation, 2-oxoglutarate => oxaloacetate (M00011)
  Glycolysis, core module involving three-carbon compounds (M00002)
  Gluconeogenesis, oxaloacetate => fructose-6P (M00003)
  Pentose phosphate pathway (Pentose phosphate cycle) (M00004)
  PRPP biosynthesis, ribose-5P => PRPP (M00005)
  Pentose phosphate pathway, oxidative phase, glucose-6P => ribulose-5P (M00006)
  Glycolysis (Embden-Meyerhof pathway), glucose => pyruvate (M00001)
  Menaquinone biosynthesis, chorismate (+ polyprenyl-PP) => menaquinol (M00116)
  Pantothenate biosynthesis, valine/L-aspartate => pantothenate (M00119)
  Pentose phosphate pathway, non-oxidative phase, fructose-6P => ribose-5P (M00007)
  Citrate cycle (TCA cycle, Krebs cycle) (M00009)
  Methionine biosynthesis, aspartate => homoserine => methionine (M00017)
  Threonine biosynthesis, aspartate => homoserine => threonine (M00018)
  Coenzyme A biosynthesis, pantothenate => CoA (M00120)
  Assimilatory sulfate reduction, sulfate => H2S (M00176)
  UDP-Glc biosynthesis, Glc => UDP-Glc (M00549)
  Betaine biosynthesis, choline => betaine (M00555)
  Glycine cleavage system (M00621)
  Galactose degradation, Leloir pathway, galactose => alpha-D-glucose-1P (M00632)
  Cytochrome aa3-600 menaquinol oxidase (M00416)
  UDP-Gal biosynthesis, Gal => UDP-Gal (M00554)
  Isoleucine biosynthesis, threonine => 2-oxobutanoate => isoleucine (M00570)
  F-type ATPase, prokaryotes and chloroplasts (M00157)
  Phosphate acetyltransferase-acetate kinase pathway, acetyl-CoA => acetate (M00579)
  Pentose phosphate pathway, archaea, fructose-6P => ribose-5P (M00580)
  Leucine biosynthesis, 2-oxoisovalerate => 2-oxoisocaproate (M00432)
  Fatty acid biosynthesis, initiation (M00082)
  Fatty acid biosynthesis, elongation (M00083)
  Pyruvate oxidation, pyruvate => acetyl-CoA (M00307)
  Arginine biosynthesis, ornithine => arginine (M00844)
  Siroheme biosynthesis, glutamyl-tRNA => siroheme (M00846)
  Staphyloferrin A biosynthesis, L-ornithine => staphyloferrin A (M00876)
  Lipoic acid biosynthesis, animals and bacteria, octanoyl-ACP => dihydrolipoyl-H => dihydrolipoyl-E2 (M00883)
  Molybdenum cofactor biosynthesis, GTP => molybdenum cofactor (M00880)
  Staphylopine biosynthesis, L-histidine => staphylopine (M00949)
  Proline degradation, proline => glutamate (M00970)
  Proline metabolism (M00972)
  Heme biosynthesis, bacteria, glutamyl-tRNA => coproporphyrin III => heme (M00926)
  UDP-GlcNAc biosynthesis, prokaryotes, Fru-6P => UDP-GlcNAc (M00909)
  Pyridoxal phosphate biosynthesis, R5P + glyceraldehyde-3P + glutamine => pyridoxal-P (M00916)
  Thiamine salvage pathway, HMP/HET => TMP (M00899)
  UDP-MurNAc biosynthesis, Fru-6P => UDP-MurNAc (M00995)
  PreQ1 biosynthesis, GTP => 7-Aminomethyl-7-deazaguanine (M00988)
  Staphyloxanthin biosynthesis, bacteria, farnesyl-PP => staphyloxanthin (M01038)
